One subsystem of blankName (saracardoso/Metabolic_Models), a genome-scale metabolic model of Homo sapiens: 19 reactions and 33 genes.

- [protein] + serine -> [protein]-L-serine + H2O in the cytosol. MAR07197, no gene assigned. Closed in the default model.
- [protein]-L-serine + UDP-N-acetyl-D-galactosamine -> H+ + Tn-antigen + UDP in the Golgi apparatus. MAR07436 (EC 2.4.1.41), encoded by GALNT16 or GALNTL5 or GALNT7 or GALNT18 or GALNT3 or GALNT12 or GALNT8 or GALNT15 or GALNT5 or GALNT6 or GALNT1 or GALNT2 or GALNT13 or GALNT14 or GALNT10 or GALNTL6 or GALNT11 or GALNT9 or GALNT17 or GALNT4 or POC1B-GALNT4.
- Tn-antigen + UDP-N-acetylglucosamine -> core 3 + H+ + UDP in the Golgi apparatus. MAR07174 (EC 2.4.1.147), encoded by B3GNT6. Closed in the default model.
- core 3 + UDP-N-acetylglucosamine -> core 4 + H+ + UDP in the Golgi apparatus. MAR07175 (EC 2.4.1.148), encoded by GCNT3 or B3GNT6. Closed in the default model.
- Tn-antigen + UDP-N-acetylglucosamine -> G00031 + H+ + UDP in the Golgi apparatus. MAR07180 (EC 2.4.1.102), encoded by GCNT3 or GCNT4 or GCNT1. Closed in the default model.
- G00031 + UDP-galactose -> G00032 + H+ + UDP in the Golgi apparatus. MAR07181 (EC 2.4.1.-), encoded by B4GALT5. Closed in the default model.
- CMP-N-acetylneuraminate + Tn-antigen -> CMP + H+ + sialyl-Tn antigen in the Golgi apparatus. MAR07183 (EC 2.4.99.3), encoded by ST6GALNAC1.
- Tn-antigen + UDP-galactose -> H+ + T-antigen + UDP in the Golgi apparatus. MAR07438 (EC 2.4.1.122), encoded by C1GALT1 or C1GALT1C1.
- CMP-N-acetylneuraminate + T-antigen -> CMP + H+ + sialyl-T antigen in the Golgi apparatus. MAR07171 (EC 2.4.99.4), encoded by ST3GAL1 or ST3GAL4 or ST3GAL2.
- CMP-N-acetylneuraminate + sialyl-T antigen -> CMP + disialyl-T antigen + H+ in the Golgi apparatus. MAR07172 (EC 2.4.99.3), encoded by ST6GALNAC1.
- T-antigen + UDP-N-acetylglucosamine -> core 2 + H+ + UDP in the Golgi apparatus. MAR07440 (EC 2.4.1.102), encoded by GCNT3 or GCNT4 or GCNT1. Closed in the default model.
- core 2 + UDP-N-acetylglucosamine -> glcnac-alpha-1,4-core 2 + H+ + UDP in the Golgi apparatus. MAR08255 (EC 2.4.1.-), encoded by A4GNT. Closed in the default model.
- T-antigen + UDP-N-acetylglucosamine -> glcnac-alpha-1,4-core 1 + H+ + UDP in the Golgi apparatus. MAR08254 (EC 2.4.1.-), encoded by A4GNT. Closed in the default model.
- Tn-antigen + UDP-N-acetyl-D-galactosamine -> core 5 + H+ + UDP in the Golgi apparatus. MAR08256, no gene assigned. Closed in the default model.
- Tn-antigen + UDP-N-acetylglucosamine -> core 6 + H+ + UDP in the Golgi apparatus. MAR08257, encoded by GCNT1. Closed in the default model.
- core 6 + UDP-galactose -> F1alpha + H+ + UDP in the Golgi apparatus. MAR08258, no gene assigned. Closed in the default model.
- Tn-antigen + UDP-N-acetyl-D-galactosamine -> core 7 + H+ + UDP in the Golgi apparatus. MAR08260, no gene assigned. Closed in the default model.
- Tn-antigen + UDP-galactose -> core 8 + H+ + UDP in the Golgi apparatus. MAR08261, no gene assigned. Closed in the default model.
- UDP-N-acetyl-D-galactosamine + Protein-Linked Serine Or Threonine Residue (O-Glycosylation Site) -> H+ + Tn-antigen + UDP in the Golgi apparatus. Galnac Transferase, Golgi Apparatus (EC 2.4.1.41), encoded by GALNT7 or GALNT3 or GALNT12 or GALNT8 or GALNT15 or GALNT5 or GALNT6 or GALNT1 or GALNT2 or GALNT13 or GALNT14 or GALNT10 or GALNT11 or GALNT9 or GALNT4. PMID 10767557, 12417297, 12507512, 12634319, 15147861, 9765313.

Genes: ST3GAL1, ST3GAL4, ST3GAL2, ST6GALNAC1, B3GNT6, GCNT3, GCNT4, GCNT1, B4GALT5, GALNT16, GALNTL5, GALNT7, GALNT18, GALNT3, GALNT12, GALNT8, GALNT15, GALNT5, GALNT6, GALNT1, GALNT2, GALNT13, GALNT14, GALNT10, GALNTL6, GALNT11, GALNT9, GALNT17, GALNT4, POC1B-GALNT4, C1GALT1, C1GALT1C1, A4GNT

Subsystem: O-glycan metabolism